Cardiolipin Biosynthesis CL(14:0/14:0/14:1(9Z)/26:1(11Z)) (SMP0007263, PW008121)

Organism: Saccharomyces cerevisiae
Category: Metabolic

Description
The biosynthesis of cardiolipin (CL) begins in the endoplasmic reticulum. Glycerone phosphate interacts with an NADPH resulting in the release of NADP and glycerol 3-phosphate. Glycerol 3-phosphate reacts with glycerol-3-phosphate O-acyltransferase resulting in the release of 1-acyl-sn-glycerol 3-phosphate (lysophosphatidic acid or LysoPA). The resulting compound reacts with an acyl-CoA via lysophosphatidate acyltransferase, resulting in the release of a phosphatidic acid (PA or 1,2-diacyl-sn-glycerol 3-phosphate). Phosphatidic acid is transported to the mitochondrial outer membrane. Once in, it gets transported into the mitochondrial inner membrane. The phosphatidic acid reacts with cytidine triphosphate through a phosphatidate cytidyltransferase resulting in the release of a CDP-diacylglycerol (CDP-DG). The resulting compound reacts with a glycerol 3-phosphate through a CDP-diacylglycerol-glycerol-3-phosphate 3-phosphatidyltransferase resulting in the release of cytidine monophosphate and phosphatidylglycerophosphate (PGP). PGP reacts with phosphatidylglycerophosphatase GEP4 resulting in the release of phosphatidylglycerol (PG). PG reacts with a CDP-DG through a cardiolipin synthase resulting in the release of CL and cytidine monophosphate. Cardiolipin remodelling begins with the removal of an acyl chain to form 1-monolysocardiolipin (1-MLCL) via the lipase Cld1p. This is followed by the enzyme Taz1p transferring an acyl chain from a phospholipid (e.g. phosphatidylcholine) to reform cardiolipin.

Steps
1. Hydrogen Ion + Glycerone phosphate + NADPH => NADP + Glycerol 3-phosphate
2. (2E)-Hexadecenoyl-CoA + Glycerol 3-phosphate => Coenzyme A + 1-palmitoylglycerol 3-phosphate; catalyst: Glycerol-3-phosphate O-acyltransferase (GPT2, SCT1)
3. Palmityl-CoA + 1-palmitoylglycerol 3-phosphate => Coenzyme A + PA(14:0/14:0); catalyst: oleoyl-CoA: lysophosphatidate acyltransferase (LOA1, ALE1, TGL4, SLC1, TGL5)
4. Transport: PA(14:0/14:0) [Mitochondrial Outer Membrane] => PA(14:0/14:0) [Inner Membrane]; transporter: Ups1/Mdm35p heterodimer (UPS1, MDM35)
5. Transport: PA(14:0/14:0) [Endoplasmic Reticulum] => PA(14:0/14:0) [Mitochondrial Outer Membrane]; transporter: ERMES COMPLEX (MMM1, MDM12, MDM10, MDM34)
6. PA(14:0/14:0) + Cytidine triphosphate + Hydrogen Ion => CDP-DG(14:0/14:0) + Pyrophosphate; catalyst: Phosphatidate cytidylyltransferase (CDS1, TAM41); EC 2.7.7.41
7. CDP-DG(14:0/14:0) + Glycerol 3-phosphate => Cytidine monophosphate + Hydrogen Ion + PGP(14:0/14:0); catalyst: CDP-diacylglycerol--glycerol-3-phosphate 3-phosphatidyltransferase (PGS1); EC 2.7.8.5
8. Water + PGP(14:0/14:0) => PG(14:0/14:0) + Phosphate; catalyst: Phosphatidylglycerophosphatase GEP4, mitochondrial (GEP4); EC 3.1.3.27
9. PG(14:0/14:0) + CDP-DG(14:1(9Z)/26:1(11Z)) => Cytidine monophosphate + Hydrogen Ion + CL(14:0/14:0/14:1(9Z)/26:1(11Z)); catalyst: Cardiolipin synthase (CMP-forming) (CRD1); EC 2.7.8.41
10. CL(14:0/14:0/14:1(9Z)/26:1(11Z)) => CL(14:0/14:0/14:1(9Z)/26:1(11Z)) (the change is not specified)
11. CL(14:0/14:0/14:1(9Z)/26:1(11Z)) => 1-MLCL(0:0/14:0/14:0/14:1(9Z)); catalyst: lipase Cldp1 (CENPK1137D_3078)
12. 1-MLCL(0:0/14:0/14:0/14:1(9Z)) => 2-MLCL(14:0/14:0/14:1(9Z)/0:0)
13. 2-MLCL(14:0/14:0/14:1(9Z)/0:0) => 2-MLCL(14:0/14:0/14:1(9Z)/0:0) (the change is not specified)
14. 2-MLCL(14:0/14:0/14:1(9Z)/0:0) => CL(14:0/14:0/14:1(9Z)/26:1(11Z)); catalyst: transacylase Taz1p (CENPK1137D_1833)

Proteins
Glycerol-3-phosphate O-acyltransferase 2 (GPT2, P36148); Glycerol-3-phosphate O-acyltransferase 1 (SCT1, P32784); acyl-CoA:lyso-phospholipid acyltransferase (ALE1, Q08548); Probable 1-acyl-sn-glycerol-3-phosphate acyltransferase (SLC1, P33333); Lipase 4 (TGL4, P36165); Lysophosphatidic acid:oleoyl-CoA acyltransferase 1 (LOA1, Q06508); Lipase 5 (TGL5, Q12043); CDP-diacylglycerol--glycerol-3-phosphate 3-phosphatidyltransferase (PGS1, P25578); Phosphatidate cytidylyltransferase, mitochondrial (TAM41, P53230); Phosphatidylglycerophosphatase GEP4, mitochondrial (GEP4, P38812); Protein UPS1, mitochondrial (UPS1, Q05776); Mitochondrial distribution and morphology protein 34 (MDM34, P53083); Phosphatidate cytidylyltransferase (CDS1, P38221); Mitochondrial distribution and morphology protein 35 (MDM35, O60200); Maintenance of mitochondrial morphology protein 1 (MMM1, P41800); Mitochondrial distribution and morphology protein 10 (MDM10, P18409); Mitochondrial distribution and morphology protein 12 (MDM12, Q92328); Cardiolipin synthase (CMP-forming) (CRD1, Q07560); lipase Cldp1 (CENPK1137D_3078, N1P9W4); transacylase Taz1p (CENPK1137D_1833, N1NWI7)

Metabolites
(2E)-Hexadecenoyl-CoA; 1-MLCL(0:0/14:0/14:0/14:1(9Z)); 1-palmitoylglycerol 3-phosphate; 2-MLCL(14:0/14:0/14:1(9Z)/0:0); CDP-DG(14:0/14:0); CDP-DG(14:1(9Z)/26:1(11Z)); CL(14:0/14:0/14:1(9Z)/26:1(11Z)); Coenzyme A; Cytidine monophosphate; Cytidine triphosphate; Glycerol 3-phosphate; Glycerone phosphate; Hydrogen Ion; NADP; NADPH; PA(14:0/14:0); PG(14:0/14:0); PGP(14:0/14:0); Palmityl-CoA; Phosphate; Pyrophosphate; Water